One subsystem of Clostridium acetobutylicum ATCC 824 (jmcamza/biotech-strains-gems), a genome-scale metabolic model of Clostridium acetobutylicum ATCC 824: 5 reactions and 4 genes.
The model file names no subsystems; reactions are grouped by the subsystem or pathway that their identifiers have in BiGG, VMH, KEGG or MetaCyc, so a group may be only a fragment of its pathway.

1. Calcium transport via ABC system, EC 3.6.3.8
   ATP [cytosol] + H2O [cytosol] + Calcium [extracellular space] => ADP [cytosol] + Calcium [cytosol] + H+ [cytosol] + Phosphate [cytosol]
   Genes: NP_347900.1

2. NADPH Quinone Reductase (Ubiquinone-8)
   H+ + NADPH + Ubiquinone-8 => NADP+ + Ubiquinol-8  (cytosol)
   Genes: NP_346665.1

3. NADPH Quinone Reductase (Menaquinone-8)
   H+ + Menaquinone 8 + NADPH => Menaquinol 8 + NADP+  (cytosol)
   Genes: NP_346665.1

4. NADPH Quinone Reductase (2-Demethylmenaquinone-8)
   2-Demethylmenaquinone 8 + H+ + NADPH => 2-Demethylmenaquinol 8 + NADP+  (cytosol)
   Genes: NP_346665.1

5. Thioredoxin reductase (NADPH), EC 1.8.1.9
   H+ + NADPH + Oxidized thioredoxin => NADP+ + Reduced thioredoxin  (cytosol)
   Genes: NP_347505.1 or NP_348175.1

Subsystem: Oxidative Phosphorylation